filtered-Reactions.tbl (DriesClose/Validation-PaRMMoSaHN): trehalose degradation V
Organism: an organism or community that the file does not name
8 reactions and 3 genes.

1. ATP:D-glucose 6-phosphotransferase (rxn00216_c0), EC 2.7.1.1, 2.7.1.2
   ATP + D-Glucose -> H+ + ADP + D-glucose-6-phosphate  (cytosol)
   Genes: BCPNCO_13295
   KEGG R00299; MetaNetX MNXR100612

2. alpha-D-Glucose 1-phosphate 1,6-phosphomutase (rxn00704_c0), EC 5.4.2.2, 2.7.5.1
   Glucose-1-phosphate <-> D-glucose-6-phosphate  (cytosol)
   Genes: BCPNCO_02660
   KEGG R08639; MetaNetX MNXR102548

3. D-Ribose 1,5-phosphomutase (rxn00778_c0), EC 5.4.2.7, 2.7.5.6
   Ribose 1-phosphate <-> ribose-5-phosphate  (cytosol)
   Genes: BCPNCO_02660 or BCPNCO_10615
   MetaNetX MNXR106810

4. ATP:beta-D-glucose 6-phosphotransferase (rxn01169_c0), EC 2.7.1.1, 2.7.1.2
   ATP + beta-D-Glucose -> H+ + ADP + beta-D-Glucose 6-phosphate  (cytosol)
   Genes: BCPNCO_13295
   KEGG R01600; MetaNetX MNXR107081

5. alpha-D-glucose 1,6-phosphomutase (rxn12204_c0), EC 5.4.2.2, 2.7.5.1
   Glucose-1-phosphate <-> beta-D-Glucose 6-phosphate  (cytosol)
   Genes: BCPNCO_02660

6. alpha-D-Hexose 1-phosphate 1,6-phosphomutase (rxn02379_c0), EC 5.4.2.2, 2.7.5.1
   alpha-D-Hexose 1-phosphate <-> alpha-D-Hexose 6-phosphate  (cytosol)
   Genes: BCPNCO_02660
   KEGG R03319; MetaNetX MNXR108091

7. D-Ribose 1,5-phosphomutase (rxn15115_c0), EC 5.4.2.7, 2.7.5.6
   Ribose 1-phosphate <-> alpha-D-Ribose 5-phosphate  (cytosol)
   Genes: BCPNCO_02660 or BCPNCO_10615

8. ATP:alpha-D-glucose 6-phosphotransferase (rxn15249_c0), EC 2.7.1.1, 2.7.1.2
   ATP + ALPHA-D-GLUCOSE -> H+ + ADP + 6-O-phosphonato-alpha-D-glucopyranose  (cytosol)
   Genes: BCPNCO_13295

Genes: BCPNCO_13295, BCPNCO_02660, BCPNCO_10615